One subsystem of HOT1A3_2OrMore_nogap_model_SEED_model (wosnat/HOT1A3-model), a genome-scale metabolic model of an organism or community that the file does not name: 7 reactions and 7 genes.
The model file names no subsystems; reactions are grouped by the subsystem or pathway that their identifiers have in BiGG, VMH, KEGG or MetaCyc, so a group may be only a fragment of its pathway.

1. ATP:D-glucose 6-phosphotransferase, EC 2.7.1.1, 2.7.1.2
   ATP + D-Glucose <-> ADP + H+ + D-glucose-6-phosphate  (cytosol_0)
   Genes: ACZ81_RS11740

2. dTTP:alpha-D-glucose-1-phosphate thymidylyltransferase, EC 2.7.7.24
   Glucose-1-phosphate + TTP -> PPi + dTDPglucose  (cytosol_0)
   Genes: ACZ81_RS17055

3. dTDPglucose 4,6-hydro-lyase, EC 4.2.1.46
   dTDPglucose -> H2O + dTDP-4-oxo-6-deoxy-D-glucose  (cytosol_0)
   Genes: ACZ81_RS17040

4. dTDP-4-dehydro-6-deoxy-D-glucose 3,5-epimerase, EC 5.1.3.13
   dTDP-4-oxo-6-deoxy-D-glucose <-> dTDP-4-oxo-L-rhamnose  (cytosol_0)
   Genes: ACZ81_RS17050

5. dTDP-6-deoxy-L-mannose:NADP+ 4-oxidoreductase, EC 1.1.1.133
   NADP + dTDP-rhamnose <-> NADPH + H+ + dTDP-4-oxo-L-rhamnose  (cytosol_0)
   Genes: ACZ81_RS17045

6. 1D myo Inositol 3 phosphate phosphohydrolase, EC 3.1.3.25
   H2O + Inositol 3-phosphate -> Phosphate + L-Inositol  (cytosol_0)
   Genes: ACZ81_RS13565

7. alpha D glucose 1 6 phosphomutase, EC 5.4.2.2
   Glucose-1-phosphate <-> beta-D-Glucose 6-phosphate  (cytosol_0)
   Genes: ACZ81_RS07420

Genes: ACZ81_RS11740, ACZ81_RS17050, ACZ81_RS17040, ACZ81_RS17055, ACZ81_RS13565, ACZ81_RS07420, ACZ81_RS17045

Subsystem: Streptomycin biosynthesis